Klebsiella pneumoniae MGH 78578 SEED model (ModelSEED/ProjectNotebooks): Glycolysis and Gluconeogenesis
Organism: Klebsiella pneumoniae subsp. pneumoniae MGH 78578
5 reactions and 9 genes.

1. 2-Phospho-D-glycerate hydro-lyase (rxn00459), EC 4.2.1.11
   2-Phospho-D-glycerate <=> H2O + Phosphoenolpyruvate  (cytosol)
   Genes: peg.3121

2. D-Fructose-1,6-bisphosphate 1-phosphohydrolase (rxn00549), EC 3.1.3.11
   H2O + D-fructose-1,6-bisphosphate => Phosphate + H+ + D-fructose-6-phosphate  (cytosol)
   Genes: (peg.4041) or (peg.4641)

3. 2-Phospho-D-glycerate 2,3-phosphomutase (rxn01106), EC 5.4.2.1
   2-Phospho-D-glycerate <=> 3-Phosphoglycerate  (cytosol)
   Genes: (peg.3996) or (peg.4862) or (peg.779)

4. ATP:3-phospho-D-glycerate 1-phosphotransferase (rxn01100), EC 2.7.2.3
   ATP + H+ + 3-Phosphoglycerate <=> ADP + 1,3-Bisphospho-D-glycerate  (cytosol)
   Genes: peg.3360

5. D-Glyceraldehyde-3-phosphate:NAD+ oxidoreductase(phosphorylating) (rxn00781), EC 1.2.1.12
   NADH + 1,3-Bisphospho-D-glycerate => NAD + Phosphate + Glyceraldehyde3-phosphate  (cytosol)
   Genes: (peg.1216) or (peg.1727)